Limosilactobacillus_ingluviei_MAG_02__testmultiplegenomes.RAST.fbamodel (TheMEMOLab/SalmonMicrobialGenomeAtlas_SMGA): Lysine biosynthesis
Organism: Limosilactobacillus ingluviei
8 reactions and 5 genes.
The model file names no subsystems; reactions are grouped by the subsystem or pathway that their identifiers have in BiGG, VMH, KEGG or MetaCyc, so a group may be only a fragment of its pathway.

1. N6-Acetyl-LL-2,6-diaminoheptanedioate amidohydrolase (rxn01972_c0), EC 3.5.1.47
   H2O + N-acetyl-LL-2,6-diaminopimelate <=> Acetate + LL-2,6-Diaminopimelate  (cytosol_0)
   Genes: Limosilactobacillus_ingluviei_MAG_02__testmultiplegenomes.RAST.CDS.1222

2. rxn03012 (rxn03012_c0), EC 3.5.99.-
   L-2-Amino-6-oxopimelate => H2O + H+ + tetrahydrodipicolinate  (cytosol_0)
   Genes: unknown gene

3. 2,3,4,5-Tetrahydrodipicolinate:NADP+ oxidoreductase (rxn02929_c0), EC 1.3.1.26
   NADP + tetrahydrodipicolinate <=> NADPH + H+ + Dihydrodipicolinate  (cytosol_0)
   Genes: Limosilactobacillus_ingluviei_MAG_02__testmultiplegenomes.RAST.CDS.1224

4. 2,3,4,5-tetrahydrodipicolinate:NADP+ 4-oxidoreductase (rxn39452_c0)
   H2O + NADP + tetrahydrodipicolinate <=> NADPH + H+ + (2S,4S)-4-Hydroxy-2,3,4,5-tetrahydrodipicolinate  (cytosol_0)
   Genes: Limosilactobacillus_ingluviei_MAG_02__testmultiplegenomes.RAST.CDS.1224

5. L-aspartate-4-semialdehyde hydro-lyase [adding pyruvate and cyclizing; (2S,4S)-4-hydroxy-2,3,4,5-tetrahydrodipicolinate-forming] (rxn40037_c0), EC 4.3.3.7
   Pyruvate + L-Aspartate4-semialdehyde <=> H2O + H+ + (2S,4S)-4-Hydroxy-2,3,4,5-tetrahydrodipicolinate  (cytosol_0)
   Genes: Limosilactobacillus_ingluviei_MAG_02__testmultiplegenomes.RAST.CDS.1223

6. 2,3,4,5-tetrahydrodipicolinate:NAD+ 4-oxidoreductase (rxn39451_c0), EC 1.17.1.8
   H2O + NAD + tetrahydrodipicolinate <=> NADH + H+ + (2S,4S)-4-Hydroxy-2,3,4,5-tetrahydrodipicolinate  (cytosol_0)
   Genes: Limosilactobacillus_ingluviei_MAG_02__testmultiplegenomes.RAST.CDS.1224

7. UDP N acetylmuramoyl L alanyl D glutamate L meso 2 6 diaminoheptanedioate gamma ligase ADP forming (rxn02011_c0), EC 6.3.2.13
   UDP-N-acetylmuramoyl-L-alanyl-D-glutamate + ATP + meso-2,6-Diaminopimelate => H+ + UDP-N-acetylmuramoyl-L-alanyl-D-gamma-glutamyl-meso-2-6-diaminopimelate + ADP + Phosphate  (cytosol_0)
   Genes: unknown gene

8. UDP N acetylmuramoyl L alanyl D glutamyl meso 2 6 diaminoheptanedioate D alanyl D alanine ligaseADP forming (rxn03164_c0), EC 6.3.2.10, 6.3.2.15
   ATP + Ala-Ala + UDP-N-acetylmuramoyl-L-alanyl-D-gamma-glutamyl-meso-2-6-diaminopimelate => ADP + Phosphate + H+ + UDP-N-acetylmuramoyl-L-alanyl-D-glutamyl-6-carboxy-L-lysyl-D-alanyl- D-alanine  (cytosol_0)
   Genes: Limosilactobacillus_ingluviei_MAG_02__testmultiplegenomes.RAST.CDS.603 or Limosilactobacillus_ingluviei_MAG_02__testmultiplegenomes.RAST.CDS.750